One subsystem of gel_reference_model (margu2/iGEL604-GEM), a genome-scale metabolic model of an organism or community that the file does not name: 12 reactions and 12 genes.

1. sn-Glycero-3-phosphocholine glycerophosphohydrolase, EC 3.1.4.2, 3.1.4.46
   H2O + sn-Glycero-3-phosphocholine → sn-Glycerol 3-phosphate + Choline  (system)
   Genes: IB49_01085 or IB49_03710
   Note: Included by getKEGGModelForOrganism (without HMMs)

2. sn-Glycerol-3-phosphate:NAD+ 2-oxidoreductase, EC 1.1.1.8, 1.1.1.94
   NAD+ + sn-Glycerol 3-phosphate ⇌ NADH + H+ + Glycerone phosphate  (system)
   Genes: IB49_02870
   Note: Included by getKEGGModelForOrganism (without HMMs)

3. sn-Glycerol-3-phosphate:NADP+ 2-oxidoreductase, EC 1.1.1.94
   NADP+ + sn-Glycerol 3-phosphate ⇌ NADPH + H+ + Glycerone phosphate  (system)
   Genes: IB49_02870
   Note: Included by getKEGGModelForOrganism (without HMMs)

4. sn-Glycerol-3-phosphate:(acceptor) 2-oxidoreductase, EC 1.1.5.3
   FAD + sn-Glycerol 3-phosphate ⇌ Glycerone phosphate + FADH2  (system)
   Genes: IB49_02535
   Note: Included by getKEGGModelForOrganism (without HMMs)

5. CDP-diacylglycerol:sn-glycerol-3-phosphate 3-phosphatidyltransferase, EC 2.7.8.5
   sn-Glycerol 3-phosphate + CDP-diacylglycerol ⇌ CMP + Phosphatidylglycerophosphate  (system)
   Genes: IB49_16700
   Note: Included by getKEGGModelForOrganism (without HMMs)

6. acyl phosphoate:sn-glycerol 3-phosphate acyltransferase, EC 2.3.1.275
   sn-Glycerol 3-phosphate + Acyl phosphate ⇌ Orthophosphate + 1-Acyl-sn-glycerol 3-phosphate  (system)
   Genes: IB49_00865
   Note: Included by getKEGGModelForOrganism (without HMMs)

7. acyl-CoA:1-acyl-sn-glycerol-3-phosphate 2-O-acyltransferase, EC 2.3.1.51
   CoA + Phosphatidate ⇌ Acyl-CoA + 1-Acyl-sn-glycerol 3-phosphate  (system)
   Genes: IB49_02905
   Note: Included by getKEGGModelForOrganism (without HMMs)

8. sn-Glycero-3-phosphoethanolamine glycerophosphohydrolase, EC 3.1.4.2, 3.1.4.46
   H2O + sn-Glycero-3-phosphoethanolamine → sn-Glycerol 3-phosphate + Ethanolamine  (system)
   Genes: IB49_01085 or IB49_03710
   Note: Included by getKEGGModelForOrganism (without HMMs)

9. CDP-diacylglycerol:L-serine 3-phosphatidyltransferase, EC 2.7.8.8
   L-Serine + CDP-diacylglycerol ⇌ CMP + Phosphatidylserine  (system)
   Genes: IB49_04510
   Note: Included by getKEGGModelForOrganism (without HMMs)

10. Phsophatidyl-L-serine carboxy-lyase, EC 4.1.1.65
   Phosphatidylserine ⇌ CO2 + Phosphatidylethanolamine  (system)
   Genes: IB49_04505
   Note: Included by getKEGGModelForOrganism (without HMMs)

11. ATP:1,2-diacylglycerol 3-phosphotransferase, EC 2.7.1.107
   ATP + 1,2-Diacyl-sn-glycerol ⇌ ADP + Phosphatidate  (system)
   Genes: IB49_12035
   Note: Included by getKEGGModelForOrganism (without HMMs)

12. cardiolipin synthase, EC 2.7.8.-
   2 Phosphatidylglycerol ⇌ Glycerol + Cardiolipin  (system)
   Genes: IB49_09545 or IB49_14420
   Note: Included by getKEGGModelForOrganism (without HMMs)

Genes: IB49_02870, IB49_02535, IB49_01085, IB49_03710, IB49_04510, IB49_16700, IB49_04505, IB49_12035, IB49_02905, IB49_09545, IB49_14420, IB49_00865

Subsystem: Glycerophospholipid metabolism